AGORA 1.03 Leuconostoc argentinum KCTC 3773: Peptide metabolism
Organism: Leuconostoc argentinum KCTC 3773
18 reactions and 2 genes.

- L-alanyl-L-aspartate + Water <=> L-alanine + L-aspartate(1-) in the cytosol. Hydrolysis of L-alanyl-L-aspartate, encoded by g.28083.CDS.19 or g.28083.CDS.186.
- L-alanyl-L-glutamine + Water <=> L-alanine + L-glutamine in the cytosol. Hydrolysis of L-alanyl-L-glutamine, encoded by g.28083.CDS.19 or g.28083.CDS.186.
- L-alanyl-L-glutamate + Water <=> L-alanine + L-glutamate(1-) in the cytosol. Hydrolysis of L-alanyl-L-glutamate, encoded by g.28083.CDS.19 or g.28083.CDS.186.
- L-alanylglycine + Water <=> L-alanine + Glycine in the cytosol. Hydrolysis of L-alanylglycine, encoded by g.28083.CDS.19 or g.28083.CDS.186.
- L-alanyl-L-histidine + Water <=> L-alanine + L-histidine in the cytosol. Hydrolysis of L-alanyl-L-histidine, encoded by g.28083.CDS.19 or g.28083.CDS.186.
- L-alanyl-L-leucine + Water <=> L-alanine + L-leucine in the cytosol. Hydrolysis of L-alanyl-L-leucine, encoded by g.28083.CDS.19 or g.28083.CDS.186.
- L-alanyl-L-threonine + Water <=> L-alanine + L-threonine in the cytosol. Hydrolysis of L-alanyl-L-threonine, encoded by g.28083.CDS.19 or g.28083.CDS.186.
- Water + L-methionyl-L-alanine <=> L-alanine + L-methionine in the cytosol. Hydrolysis of L-methionyl-L-alanine, encoded by g.28083.CDS.19 or g.28083.CDS.186.
- Glycyl-L-methionine + Water <=> Glycine + L-methionine in the cytosol. Hydrolysis of Glycyl-L-methionine, encoded by g.28083.CDS.19 or g.28083.CDS.186.
- Glycyl-L-asparagine + Water <=> L-asparagine + Glycine in the cytosol. Hydrolysis of Glycyl-L-asparagine, encoded by g.28083.CDS.19 or g.28083.CDS.186.
- Glycyl-L-aspartate + Water <=> L-aspartate(1-) + Glycine in the cytosol. Hydrolysis of Glycyl-L-aspartate, encoded by g.28083.CDS.19 or g.28083.CDS.186.
- Glycyl-L-glutamine + Water <=> L-glutamine + Glycine in the cytosol. Hydrolysis of Glycyl-L-glutamine, encoded by g.28083.CDS.19 or g.28083.CDS.186.
- Glycyl-L-glutamate + Water <=> L-glutamate(1-) + Glycine in the cytosol. Hydrolysis of Glycyl-L-glutamate, encoded by g.28083.CDS.19 or g.28083.CDS.186.
- Glycylleucine + Water <=> Glycine + L-leucine in the cytosol. Hydrolysis of Glycylleucine (EC 3.4.11.2), encoded by g.28083.CDS.19 or g.28083.CDS.186.
- Glycylphenylalanine + Water <=> Glycine + L-phenylalanine in the cytosol. Hydrolysis of Glycylphenylalanine (EC 3.4.11.2, 3.4.13), encoded by g.28083.CDS.19 or g.28083.CDS.186.
- Glycylproline + Water <=> Glycine + L-proline in the cytosol. Hydrolysis of Prolylglycine (EC 3.4.13.18), encoded by g.28083.CDS.19 or g.28083.CDS.186.
- Glycyl-L-tyrosine + Water <=> Glycine + L-tyrosine in the cytosol. Hydrolysis of Glycyl-L-tyrosine, encoded by g.28083.CDS.19 or g.28083.CDS.186.
- Gly-Cys + Water => L-cysteine + Glycine in the cytosol. Gly-Cys aminopeptidase, encoded by g.28083.CDS.19 or g.28083.CDS.186.